Naphthalene degradation in Burkholderia cenocepacia PC184
Subsystem of AGORA2 Burkholderia cenocepacia PC184, a genome-scale metabolic model of Burkholderia cenocepacia PC184, version 2.01. It holds 4 reactions and 5 genes.

1. salicylate,NADH:oxygen oxidoreductase (HSNOOX), EC 1.14.13.1
   4-Hydroxymethylsalicylate + 2 H+ + NADH + O2 -> 4-Hydroxymethylcatechol + CO2 + H2O + NAD+  (cytosol)
   Genes: BCPG_RS18615 or WP_023475055.1 or BCPG_RS30530

2. salicylate,NADH:oxygen oxidoreductase (MCREAOOX), EC 1.14.13.1
   2 H+ + m-Cresotic acid + NADH + O2 -> 4-Methylcatechol + CO2 + H2O + NAD+  (cytosol)
   Genes: BCPG_RS18615 or WP_023475055.1 or BCPG_RS30530

3. Spore photoproduct lyase (EC 4.1.99.-) (NP2MSUCCS)
   2-Methylnaphthalene + Fumarate -> Naphthyl-2-methyl-succinic acid  (cytosol)
   Genes: WP_006477879.1 or WP_006476660.1

4. salicylate,NADH:oxygen oxidoreductase (SNOOX), EC 1.14.13.1
   3-Methylsalicylate + 2 H+ + NADH + O2 -> 3-Methylcatechol + CO2 + H2O + NAD+  (cytosol)
   Genes: WP_023475055.1 or BCPG_RS30530 or BCPG_RS18615

Genes: BCPG_RS18615, WP_023475055.1, BCPG_RS30530, WP_006477879.1, WP_006476660.1